SRR9220043.asm1 (Gibbons-Lab/2021_microbiome_course_data): Glyoxylate Metabolism
Organism: an organism or community that the file does not name
4 reactions and 3 genes.
The model file names no subsystems; reactions are grouped by the subsystem or pathway that their identifiers have in BiGG, VMH, KEGG or MetaCyc, so a group may be only a fragment of its pathway.

1. Dehydroglycine Hydratase
   Dehydroglycine + H2O + H+ → Glyoxylate + Ammonium  (cytosol)
   Genes: none (spontaneous)

2. Glyoxalate carboligase, EC 4.1.1.47
   2 Glyoxylate + H+ → 2-Hydroxy-3-oxopropanoate + CO2  (cytosol)
   Genes: k141_26_39

3. Glycolate dehydrogenase (NADP), EC 1.1.1.79
   Glyoxylate + H+ + NADPH → Glycolate + NADP+  (cytosol)
   Genes: k141_21_249

4. Glycerate kinase, EC 2.7.1.31
   ATP + (R)-Glycerate → 3-Phospho-D-glycerate + ADP + H+  (cytosol)
   Genes: k141_24_36